Degradation of flavonoids - Rhizobium sp. S41
KEGG pathway rhv00946
Organism: Rhizobium sp. S41 (Prokaryotes > Bacteria > Alphaproteobacteria > Rhizobium)
The steps and any description are KEGG's general ones. This genome's genes are matched to them by orthology.
Class: Metabolism > Biosynthesis of other secondary metabolites

## Reactions
  Daidzin => Daidzein. Daidzin + H2O <=> Daidzein + beta-D-Glucose (R13051, EC 3.2.1.21). Catalysed by beta-glucosidase: BA939_25675.
  Genistin => Genistein. Genistin + H2O <=> Genistein + beta-D-Glucose (R13052, EC 3.2.1.21). Catalysed by beta-glucosidase: BA939_25675.
  Isoquercitrin => Quercetin. Isoquercitrin + H2O <=> Quercetin + beta-D-Glucose (R13065, EC 3.2.1.21). Catalysed by beta-glucosidase: BA939_25675.
  Naringenin 7-O-beta-D-glucoside => Naringenin. Naringenin 7-O-beta-D-glucoside + H2O <=> Naringenin + beta-D-Glucose (R13081, EC 3.2.1.21). Catalysed by beta-glucosidase: BA939_25675.
